Secondary transporters in an organism or community that the file does not name
Subsystem of SRR9220474.asm1 (Gibbons-Lab/2021_microbiome_course_data), a genome-scale metabolic model of an organism or community that the file does not name. It holds 6 reactions and 3 genes.
The model file names no subsystems; reactions are grouped by the subsystem or pathway that their identifiers have in BiGG, VMH, KEGG or MetaCyc, so a group may be only a fragment of its pathway.

1. CELBt2
   Cellobiose [extracellular space] + H+ [extracellular space] -> Cellobiose [cytosol] + H+ [cytosol]
   Genes: k141_13_8

2. 2-dehydro-3-deoxy-D-gluconate transport via proton symport, reversible (DDGLCNt2r)
   2-Dehydro-3-deoxy-D-gluconate [extracellular space] + H+ [extracellular space] -> 2-Dehydro-3-deoxy-D-gluconate [cytosol] + H+ [cytosol]

3. GALt2_3
   Beta D-Galactose [extracellular space] + H+ [extracellular space] -> Beta D-Galactose [cytosol] + H+ [cytosol]
   Genes: k141_13_8

4. GLCAt2
   Alpha D-glucose [extracellular space] + H+ [extracellular space] -> Alpha D-glucose [cytosol] + H+ [cytosol]
   Genes: k141_13_8

5. D sorbitol transport in via proton symport (SBTt2)
   H+ [extracellular space] + D-Sorbitol [extracellular space] -> H+ [cytosol] + D-Sorbitol [cytosol]
   Genes: k141_10_43 or k141_13_8

6. XANt3
   Uracil [extracellular space] + Xanthine [extracellular space] -> Uracil [cytosol] + Xanthine [cytosol]
   Genes: k141_21_128

Genes: k141_13_8, k141_10_43, k141_21_128